Path2Models BMID000000141213: Pentose and glucuronate interconversions
Organism: Mycoplasma pneumoniae 309
7 reactions and 10 genes.
The model assigns no subsystems; reactions are grouped by the KEGG pathway of their KEGG reaction, so a group may be only a fragment of its pathway. Arrows are two-way because the pipeline did not curate directions.

1. D-Ribulose-5-phosphate 3-epimerase (MNXR4653_i), EC 5.1.3.1
   D-xylulose 5-phosphate(2-) ⇌ D-ribulose 5-phosphate(2-)  (intracellular)
   Genes: MPNA2510 or MetaCyc_GJU8_264_MONOMER

2. UTP:alpha-D-glucose-1-phosphate uridylyltransferase (MNXR37123_i), EC 2.7.7.9
   H(+) + diphosphate(3-) + UDP-D-glucose(2-) ⇌ H(+) + UTP (3-) + alpha-D-glucose 1-phosphate(2-)  (intracellular)
   Genes: MPNA6670 or MetaCyc_GJU8_729_MONOMER

3. 3-dehydro-L-gulonate-6-phosphate carboxy-lyase (MNXR3177_i), EC 4.1.1.85
   H(+) + 3-dehydro-L-gulonate 6-phosphate ⇌ L-xylulose 5-phosphate(2-) + CO(2)  (intracellular)
   Genes: MPNA4930 or MetaCyc_GJU8_541_MONOMER

4. L-ribulose-5-phosphate 3-epimerase (MNXR5347_i), EC 5.-.-.-, 5.1.3.1, 5.1.3.22
   L-xylulose 5-phosphate(2-) ⇌ L-ribulose 5-phosphate(2-)  (intracellular)
   Genes: MPNA4920 or MetaCyc_GJU8_540_MONOMER

5. L-ribulose-5-phosphate 4-epimerase (MNXR4588_i), EC 5.1.3.4
   D-xylulose 5-phosphate(2-) ⇌ L-ribulose 5-phosphate(2-)  (intracellular)
   Genes: MetaCyc_GJU8_546_MONOMER

6. 3-Dehydro-L-gulonate:NAD+ 2-oxidoreductase (MNXR1722_i), EC 1.1.1.130
   H(+) + NADH(2-) + 2,3-diketogulonate ⇌ 3-dehydro-L-gulonate + NAD(+)  (intracellular)

7. ATP:3-dehydro-L-gulonate 6-phosphotransferase (MNXR165_i), EC 2.7.1.53
   H(+) + 3-dehydro-L-gulonate 6-phosphate + ADP ⇌ ATP + 3-dehydro-L-gulonate  (intracellular)
   Genes: MetaCyc_GJU8_53_MONOMER

Genes: MPNA2510, MetaCyc_GJU8_264_MONOMER, MPNA6670, MetaCyc_GJU8_729_MONOMER, MPNA4930, MetaCyc_GJU8_541_MONOMER, MPNA4920, MetaCyc_GJU8_540_MONOMER, MetaCyc_GJU8_546_MONOMER, MetaCyc_GJU8_53_MONOMER